Path2Models BMID000000141393: Tetracycline biosynthesis
Organism: Acidobacterium capsulatum (strain ATCC 51196 / DSM 11244 / JCM 7670)
1 reaction and 4 genes.
The model assigns no subsystems; reactions are grouped by the KEGG pathway of their KEGG reaction, so a group may be only a fragment of its pathway. Arrows are two-way because the pipeline did not curate directions.

1. Acetyl-CoA:carbon-dioxide ligase (ADP-forming) (MNXR358_i), EC 6.4.1.2
   H(+) + malonyl-CoA(5-) + ADP + phosphate <=> acetyl-CoA(4-) + ATP + bicarbonate  (intracellular)
   Genes: ACP_0129 or ACP_0131 or ACP_2265 or ACP_2464